NT5007 (franciscozorrilla/melanie_screen_GEMs): Folate biosynthesis
Organism: an organism or community that the file does not name
3 reactions.
The model file names no subsystems; reactions are grouped by the subsystem or pathway that their identifiers have in BiGG, VMH, KEGG or MetaCyc, so a group may be only a fragment of its pathway.

1. Dihydroneopterin aldolase (DHNPA_1)
   Dihydroneopterin → Glycolaldehyde + 2 Amino 4 hydroxy 6 hydroxymethyl 7 8 dihydropteridine  (cytosol)

2. Dihydropteroate synthase (DHPS)
   4-Aminobenzoate + 2 Amino 4 hydroxy 6 hydroxymethyl 7 8 dihydropteridine → Dihydropteroate + H2O  (cytosol)

3. PABB, EC 2.6.1.85
   Chorismate + Ammonium → 4-amino-4-deoxychorismate + H2O  (cytosol)